# Dioxin degradation - Citrobacter sp. XT1-2-2
KEGG pathway cix00621
Organism: Citrobacter sp. XT1-2-2 (Prokaryotes > Bacteria > Enterobacteria > Citrobacter)
Derived from the reference map by orthology, which does not show that the pathway is active here.
Only part of this genome's gene assignments is listed here.
Class: Metabolism > Xenobiotics biodegradation and metabolism

[Reactions]
- 2-Hydroxy-2,4-pentadienoate => 4-Hydroxy-2-oxopentanoate. 2-Hydroxy-2,4-pentadienoate + H2O <=> 4-Hydroxy-2-oxopentanoate (R02601, EC 4.2.1.80). Catalysed by 2-keto-4-pentenoate hydratase: mhpD (M4I31_18170).
- 4-Hydroxy-2-oxopentanoate => Pyruvate + Acetaldehyde. Acetaldehyde + Pyruvate <=> 4-Hydroxy-2-oxopentanoate (R00750, EC 4.1.3.39). Catalysed by 4-hydroxy 2-oxovalerate aldolase: dmpG (M4I31_18160).
- Acetaldehyde => Acetyl-CoA. Acetaldehyde + CoA + NAD+ <=> Acetyl-CoA + NADH + H+ (R00228, EC 1.2.1.10). Catalysed by acetaldehyde dehydrogenase: M4I31_18165.
- 2-Hydroxymuconate <=> gamma-Oxalocrotonate (R03966, EC 5.3.2.6). Catalysed by 4-oxalocrotonate tautomerase: pptA (M4I31_11545), M4I31_14095.
